One subsystem of Nostoc-punctiforme (paromita98/RECONSTRUCTION-OF-GENOME-SCALE-METABOLIC-MODEL), a genome-scale metabolic model of Nostoc punctiforme: 10 reactions and 2 genes.

1. murein D,D-carboxypeptidase (murein5p5p) (periplasm), EC 3.4.16.4
   H2O + two linked disacharide pentapeptide murein units (uncrosslinked, middle of chain) <-> D-Alanine + two linked disacharide pentapeptide and tetrapeptide murein units (uncrosslinked, middle of chain)  (cytosol)
   Genes: NC_010628_1_5539227_5540867 or NC_010628_1_5541383_5543038

2. murein D,D-carboxypeptidase (murein5px4p) (periplasm), EC 3.4.16.4
   D-Alanine + two disacharide linked murein units, tetrapeptide corsslinked tetrapeptide (A2pm->D-ala) (middle of chain) -> H2O + two disacharide linked murein units, pentapeptide crosslinked tetrapeptide (A2pm->D-ala) (middle of chain)  (cytosol)
   Genes: NC_010628_1_5539227_5540867 or NC_010628_1_5541383_5543038

3. murein L,D-carboxypeptidase (murein5px4p) (periplasm), EC 3.4.17.13
   H2O + two disacharide linked murein units, pentapeptide crosslinked tetrapeptide (A2pm->D-ala) (middle of chain) <-> Ala-Ala + two disacharide linked murein units, tripeptide crosslinked tetrapeptide (A2pm->D-ala) (middle of chain)  (cytosol)

4. murein L,D-carboxypeptidase (murein5p5p) (periplasm), EC 3.4.17.13
   H2O + two linked disacharide pentapeptide murein units (uncrosslinked, middle of chain) <-> Ala-Ala + two linked disacharide pentapeptide and tripeptide murein units (uncrosslinked, middle of chain)  (cytosol)

5. murein D,D-carboxypeptidase (murein5p3p) (periplasm), EC 3.4.16.4
   H2O + two linked disacharide pentapeptide and tripeptide murein units (uncrosslinked, middle of chain) <-> D-Alanine + two linked disacharide tetrapeptide and tripeptide murein units (uncrosslinked, middle of chain)  (cytosol)
   Genes: NC_010628_1_5539227_5540867 or NC_010628_1_5541383_5543038

6. murein D,D-carboxypeptidase (murein5px4px4p) (periplasm), EC 3.4.16.4
   D-Alanine + three disacharide linked murein units (tetrapeptide crosslinked tetrapeptide (A2pm->D-ala) & tetrapeptide corsslinked tetrapeptide (A2pm->D-ala)) (middle of chain) -> H2O + three disacharide linked murein units (pentapeptide crosslinked tetrapeptide (A2pm->D-ala) tetrapeptide corsslinked tetrapeptide (A2pm->D-ala)) (middle of chain)  (cytosol)
   Genes: NC_010628_1_5539227_5540867 or NC_010628_1_5541383_5543038

7. murein D,D-carboxypeptidase (murein5p4p) (periplasm), EC 3.4.16.4
   H2O + two linked disacharide pentapeptide and tetrapeptide murein units (uncrosslinked, middle of chain) <-> D-Alanine + two linked disacharide tetrapeptide murein units (uncrosslinked, middle of chain)  (cytosol)
   Genes: NC_010628_1_5539227_5540867 or NC_010628_1_5541383_5543038

8. murein L,D-carboxypeptidase (murein4p4p) (periplasm), EC 3.4.17.13
   H2O + two linked disacharide tetrapeptide murein units (uncrosslinked, middle of chain) <-> D-Alanine + two linked disacharide tetrapeptide and tripeptide murein units (uncrosslinked, middle of chain)  (cytosol)

9. murein L,D-carboxypeptidase (murein4p3p) (periplasm), EC 3.4.17.13
   H2O + two linked disacharide tetrapeptide and tripeptide murein units (uncrosslinked, middle of chain) <-> D-Alanine + two linked disacharide tripeptide murein units (uncrosslinked, middle of chain)  (cytosol)

10. murein L,D-carboxypeptidase (murein5px3p) (periplasm), EC 3.4.17.13
   H2O + two disacharide linked murein units, pentapeptide corsslinked tripeptide (A2pm->A2pm) (middle of chain) -> Ala-Ala + two disacharide linked murein units, tripeptide crosslinked tripeptide (A2pm->A2pm) (middle of chain)  (cytosol)

Genes: NC_010628_1_5539227_5540867, NC_010628_1_5541383_5543038

Subsystem: peptidoglycan maturation (meso-diaminopimelate containing)